One subsystem of AGORA2 Ruminococcaceae nov ERR1022449, a genome-scale metabolic model of Ruminococcaceae nov ERR1022449, version 2.01: 95 reactions and 46 genes.

reaction | equation | compartment | EC | gene rule | PMID
Acetaldehyde Reversible Transport | Acetaldehyde [extracellular space] ⇌ Acetaldehyde [cytosol] | several | - | - | -
N-Acetyl-D-glucosamine transport via PEP:Pyr PTS | N-acetyl-D-glucosamine [extracellular space] + Phosphoenolpyruvate [cytosol] → N-acetyl-D-glucosamine 6-phosphate(2-) [cytosol] + Pyruvate [cytosol] | several | 2.7.1.69 | unknown genes and ERR1022449.contigs.RAST.CDS.825 | -
acetate transporter | Acetate [extracellular space] ⇌ Acetate [cytosol] | several | - | - | -
L-alanyl-L-aspartate transport via ABC system | L-alanyl-L-aspartate [extracellular space] + ATP [cytosol] + H2O [cytosol] → ADP [cytosol] + L-alanyl-L-aspartate [cytosol] + H+ [cytosol] + phosphate [cytosol] | several | - | ERR1022449.contigs.RAST.CDS.179 | -
L-alanyl-L-glutamine transport via ABC system | L-alanyl-L-glutamine [extracellular space] + ATP [cytosol] + H2O [cytosol] → ADP [cytosol] + L-alanyl-L-glutamine [cytosol] + H+ [cytosol] + phosphate [cytosol] | several | - | ERR1022449.contigs.RAST.CDS.179 | -
L-alanyl-L-glutamate transport via ABC system | L-alanyl-L-glutamate [extracellular space] + ATP [cytosol] + H2O [cytosol] → ADP [cytosol] + L-alanyl-L-glutamate [cytosol] + H+ [cytosol] + phosphate [cytosol] | several | - | ERR1022449.contigs.RAST.CDS.179 | -
L-alanylglycine transport via ABC system | L-alanylglycine [extracellular space] + ATP [cytosol] + H2O [cytosol] → ADP [cytosol] + L-alanylglycine [cytosol] + H+ [cytosol] + phosphate [cytosol] | several | - | ERR1022449.contigs.RAST.CDS.179 | -
L-alanyl-L-histidine transport via ABC system | L-alanyl-L-histidine [extracellular space] + ATP [cytosol] + H2O [cytosol] → ADP [cytosol] + L-alanyl-L-histidine [cytosol] + H+ [cytosol] + phosphate [cytosol] | several | - | ERR1022449.contigs.RAST.CDS.179 | -
L-alanyl-L-leucine transport via ABC system | L-alanyl-L-leucine [extracellular space] + ATP [cytosol] + H2O [cytosol] → ADP [cytosol] + L-alanyl-L-leucine [cytosol] + H+ [cytosol] + phosphate [cytosol] | several | - | ERR1022449.contigs.RAST.CDS.179 | -
L-alanyl-L-threonine transport via ABC system | L-alanyl-L-threonine [extracellular space] + ATP [cytosol] + H2O [cytosol] → ADP [cytosol] + L-alanyl-L-threonine [cytosol] + H+ [cytosol] + phosphate [cytosol] | several | - | ERR1022449.contigs.RAST.CDS.179 | -
L-Alanine Reversible Transport via Proton Symport | L-alanine [extracellular space] + H+ [extracellular space] ⇌ L-alanine [cytosol] + H+ [cytosol] | several | - | - | -
arbutin transport via PEP:Pyr PTS | Arbutin [extracellular space] + Phosphoenolpyruvate [cytosol] → Arbutin 6-phosphate [cytosol] + Pyruvate [cytosol] | several | - | unknown genes and ERR1022449.contigs.RAST.CDS.825 and unknown genes | -
L-arabinose transport via ABC system | L-arabinose [extracellular space] + ATP [cytosol] + H2O [cytosol] → ADP [cytosol] + L-arabinose [cytosol] + H+ [cytosol] + phosphate [cytosol] | several | 3.6.3.17 | (unknown gene and ERR1022449.contigs.RAST.CDS.719 and ERR1022449.contigs.RAST.CDS.716) or ERR1022449.contigs.RAST.CDS.2416 | -
L arginine transport in via proton symport | L-arginine [extracellular space] + H+ [extracellular space] → L-arginine [cytosol] + H+ [cytosol] | several | - | - | -
L-aspartate reversible transport via proton symport | L-aspartate [extracellular space] + H+ [extracellular space] ⇌ L-aspartate [cytosol] + H+ [cytosol] | several | - | - | -
Biotin transport via ABC system | ATP [cytosol] + Biotin [extracellular space] + H2O [cytosol] → ADP [cytosol] + Biotin [cytosol] + H+ [cytosol] + phosphate [cytosol] | several | - | ERR1022449.contigs.RAST.CDS.2064 | -
Calcium transport via proton antiport, irreversible | calcium(2+) [extracellular space] + H+ [cytosol] → calcium(2+) [cytosol] + H+ [extracellular space] | several | - | - | -
cadmium transport out via ABC system | ATP [cytosol] + Cadmium [cytosol] + H2O [cytosol] → ADP [cytosol] + Cadmium [extracellular space] + H+ [cytosol] + phosphate [cytosol] | several | 3.6.3.3, 3.6.3.46 | ERR1022449.contigs.RAST.CDS.1337 or ERR1022449.contigs.RAST.CDS.1082 or ERR1022449.contigs.RAST.CDS.425 or ERR1022449.contigs.RAST.CDS.2796 | -
L-cysteinylglycine transport via ABC system | ATP [cytosol] + L-cysteinylglycine [extracellular space] + H2O [cytosol] → ADP [cytosol] + L-cysteinylglycine [cytosol] + H+ [cytosol] + phosphate [cytosol] | several | - | ERR1022449.contigs.RAST.CDS.179 | -
CO2 Transporter via Diffusion | CO2 [extracellular space] ⇌ CO2 [cytosol] | several | - | - | -
cobalt transport in/out via permease (no H+) | Co2+ [cytosol] ⇌ Co2+ [extracellular space] | several | - | - | -
chromate transport out via proton antiport | chromate [cytosol] + H+ [extracellular space] ⇌ chromate [extracellular space] + H+ [cytosol] | several | - | ERR1022449.contigs.RAST.CDS.2525 or ERR1022449.contigs.RAST.CDS.2526 | -
M-diaminopimelic acid ABC transport | meso-2,6-Diaminoheptanedioate [extracellular space] + ATP [cytosol] + H2O [cytosol] → meso-2,6-Diaminoheptanedioate [cytosol] + ADP [cytosol] + H+ [cytosol] + phosphate [cytosol] | several | - | - | -
Fatty acid (dodecanoate) transport via facilitated irreversible diffusion | laurate [extracellular space] ⇌ laurate [cytosol] | several | - | - | -
Deoxyribose transport via ABC system | ATP [cytosol] + 2-deoxy-D-ribose [extracellular space] + H2O [cytosol] → ADP [cytosol] + 2-deoxy-D-ribose [cytosol] + H+ [cytosol] + phosphate [cytosol] | several | - | ERR1022449.contigs.RAST.CDS.668 and unknown gene and ERR1022449.contigs.RAST.CDS.669 and unknown gene | -
ethanol reversible transport via proton symport | Ethanol [extracellular space] + H+ [extracellular space] ⇌ Ethanol [cytosol] + H+ [cytosol] | several | - | - | -
iron (II) transport via ABC system | ATP [cytosol] + Fe2+ [extracellular space] + H2O [cytosol] → ADP [cytosol] + Fe2+ [cytosol] + H+ [cytosol] + phosphate [cytosol] | several | - | ERR1022449.contigs.RAST.CDS.2496 or ERR1022449.contigs.RAST.CDS.3044 | -
iron (III) transport via ABC system | ATP [cytosol] + Fe3+ [extracellular space] + H2O [cytosol] → ADP [cytosol] + Fe3+ [cytosol] + H+ [cytosol] + phosphate [cytosol] | several | 3.6.3.30 | - | -
Folate Transport via Proton Symport | Folate [extracellular space] + H+ [extracellular space] ⇌ Folate [cytosol] + H+ [cytosol] | several | - | - | -
formate transport via diffusion | Formate [extracellular space] ⇌ Formate [cytosol] | several | - | - | -
D-fructose transport via PEP:Pyr PTS | D-Fructose [extracellular space] + Phosphoenolpyruvate [cytosol] → D-Fructose 1-phosphate [cytosol] + Pyruvate [cytosol] | several | - | ERR1022449.contigs.RAST.CDS.1107 and ERR1022449.contigs.RAST.CDS.1107 and ERR1022449.contigs.RAST.CDS.825 and unknown gene and ERR1022449.contigs.RAST.CDS.1107 | -
Galactitol transport via PEP:Pyr PTS | galactitol [extracellular space] + Phosphoenolpyruvate [cytosol] → Galactitol 1-phosphate [cytosol] + Pyruvate [cytosol] | several | - | ERR1022449.contigs.RAST.CDS.825 and unknown genes | -
D-glucosamine transport via PEP:Pyr PTS | D-Glucosamine [extracellular space] + Phosphoenolpyruvate [cytosol] → D-Glucosamine 6-phosphate [cytosol] + Pyruvate [cytosol] | several | - | unknown gene and ERR1022449.contigs.RAST.CDS.825 | -
D-glucose transport via ABC system | ATP [cytosol] + D-glucose [extracellular space] + H2O [cytosol] → ADP [cytosol] + D-glucose [cytosol] + H+ [cytosol] + phosphate [cytosol] | several | 3.6.3.17 | (ERR1022449.contigs.RAST.CDS.716 and ERR1022449.contigs.RAST.CDS.719 and unknown gene) or ERR1022449.contigs.RAST.CDS.2416 | -
D-glucose transport via PEP:Pyr PTS | D-glucose [extracellular space] + Phosphoenolpyruvate [cytosol] → D-Glucose 6-phosphate [cytosol] + Pyruvate [cytosol] | several | - | unknown genes and ERR1022449.contigs.RAST.CDS.825 and unknown gene) or (ERR1022449.contigs.RAST.CDS.1830 and ERR1022449.contigs.RAST.CDS.1830) | -
Na+/glutamate symport (reversible) | L-glutamate [extracellular space] + Sodium [extracellular space] ⇌ L-glutamate [cytosol] + Sodium [cytosol] | several | - | ERR1022449.contigs.RAST.CDS.2085 | -
Glycyl-L-asparagine transport via ABC system | ATP [cytosol] + Glycyl-L-asparagine [extracellular space] + H2O [cytosol] → ADP [cytosol] + Glycyl-L-asparagine [cytosol] + H+ [cytosol] + phosphate [cytosol] | several | - | ERR1022449.contigs.RAST.CDS.179 | -
Glycyl-L-aspartate transport via ABC system | ATP [cytosol] + Glycyl-L-aspartate [extracellular space] + H2O [cytosol] → ADP [cytosol] + Glycyl-L-aspartate [cytosol] + H+ [cytosol] + phosphate [cytosol] | several | - | ERR1022449.contigs.RAST.CDS.179 | -
Gly-Cys ABC transporter | ATP [cytosol] + Gly-Cys [extracellular space] + H2O [cytosol] → ADP [cytosol] + Gly-Cys [cytosol] + H+ [cytosol] + phosphate [cytosol] | several | - | ERR1022449.contigs.RAST.CDS.179 | -
Glycyl-L-glutamine transport via ABC system | ATP [cytosol] + Glycyl-L-glutamine [extracellular space] + H2O [cytosol] → ADP [cytosol] + Glycyl-L-glutamine [cytosol] + H+ [cytosol] + phosphate [cytosol] | several | - | ERR1022449.contigs.RAST.CDS.179 | -
Glycyl-L-glutamate transport via ABC system | ATP [cytosol] + Glycyl-L-glutamate [extracellular space] + H2O [cytosol] → ADP [cytosol] + Glycyl-L-glutamate [cytosol] + H+ [cytosol] + phosphate [cytosol] | several | - | ERR1022449.contigs.RAST.CDS.179 | -
Transport of Glycylleucine by the Apical Pept1 Amino Acid Transporters | Glycylleucine [extracellular space] + H+ [extracellular space] → Glycylleucine [cytosol] + H+ [cytosol] | several | - | ERR1022449.contigs.RAST.CDS.179 | -
Glycyl-L-methionine transport via ABC system | ATP [cytosol] + Glycyl-L-methionine [extracellular space] + H2O [cytosol] → ADP [cytosol] + Glycyl-L-methionine [cytosol] + H+ [cytosol] + phosphate [cytosol] | several | - | ERR1022449.contigs.RAST.CDS.179 | -
Glycyl-L-phenylalanine transport via ABC system | ATP [cytosol] + Glycylphenylalanine [extracellular space] + H2O [cytosol] → ADP [cytosol] + Glycylphenylalanine [cytosol] + H+ [cytosol] + phosphate [cytosol] | several | - | ERR1022449.contigs.RAST.CDS.179 | -
Glycyl-L-proline transport via ABC system | ATP [cytosol] + Glycylproline [extracellular space] + H2O [cytosol] → ADP [cytosol] + Glycylproline [cytosol] + H+ [cytosol] + phosphate [cytosol] | several | - | ERR1022449.contigs.RAST.CDS.179 | -
Glycyl-L-tyrosine transport via ABC system | ATP [cytosol] + Glycyl-L-tyrosine [extracellular space] + H2O [cytosol] → ADP [cytosol] + Glycyl-L-tyrosine [cytosol] + H+ [cytosol] + phosphate [cytosol] | several | - | ERR1022449.contigs.RAST.CDS.179 | -
H2O Transport via Diffusion | H2O [extracellular space] ⇌ H2O [cytosol] | several | - | - | -
Heme transport via ABC system | ATP [cytosol] + H2O [cytosol] + Protoheme [extracellular space] → ADP [cytosol] + H+ [cytosol] + Protoheme [cytosol] + phosphate [cytosol] | several | 3.6.3.41 | - | -
Mercury (Hg+2) ABC transporter | ATP [cytosol] + H2O [cytosol] + Hg2+ [cytosol] → ADP [cytosol] + H+ [cytosol] + Hg2+ [extracellular space] + phosphate [cytosol] | several | - | ERR1022449.contigs.RAST.CDS.1337 or ERR1022449.contigs.RAST.CDS.1082 or ERR1022449.contigs.RAST.CDS.425 or ERR1022449.contigs.RAST.CDS.2796 | -
L-histidine reversible transport via proton symport | H+ [extracellular space] + L-histidine [extracellular space] ⇌ H+ [cytosol] + L-histidine [cytosol] | several | - | - | -
Hypoxanthine Transport | Hypoxanthine [extracellular space] ⇌ Hypoxanthine [cytosol] | several | - | ERR1022449.contigs.RAST.CDS.964 | -
L-leucine reversible transport via proton symport | H+ [extracellular space] + L-leucine [extracellular space] ⇌ H+ [cytosol] + L-leucine [cytosol] | several | - | - | -
maltose transport via ABC system | ATP [cytosol] + H2O [cytosol] + Maltose [extracellular space] → ADP [cytosol] + H+ [cytosol] + Maltose [cytosol] + phosphate [cytosol] | several | 3.6.3.19 | (ERR1022449.contigs.RAST.CDS.716 and unknown gene and ERR1022449.contigs.RAST.CDS.719) or ERR1022449.contigs.RAST.CDS.2416 | -
maltose transport via PEP:Pyr PTS | Maltose [extracellular space] + Phosphoenolpyruvate [cytosol] → Maltose 6-phosphate [cytosol] + Pyruvate [cytosol] | several | - | ERR1022449.contigs.RAST.CDS.825 and unknown gene and ERR1022449.contigs.RAST.CDS.1830 and ERR1022449.contigs.RAST.CDS.1830 | -
D-mannose transport via PEP:Pyr PTS | D-Mannose [extracellular space] + Phosphoenolpyruvate [cytosol] → D-Mannose 6-phosphate [cytosol] + Pyruvate [cytosol] | several | - | unknown genes and ERR1022449.contigs.RAST.CDS.825 and unknown genes | -
L-methionyl-L-alanine transport via ABC system | ATP [cytosol] + H2O [cytosol] + L-methionyl-L-alanine [extracellular space] → ADP [cytosol] + H+ [cytosol] + L-methionyl-L-alanine [cytosol] + phosphate [cytosol] | several | - | ERR1022449.contigs.RAST.CDS.179 | -
L-methionine reversible transport via proton symport | H+ [extracellular space] + L-methionine [extracellular space] ⇌ H+ [cytosol] + L-methionine [cytosol] | several | - | - | -
magnesium transport via ABC system | ATP [cytosol] + H2O [cytosol] + magnesium [extracellular space] → ADP [cytosol] + H+ [cytosol] + magnesium [cytosol] + phosphate [cytosol] | several | 3.6.3.2 | - | -
Menaquinone secretion (menaquinone 7) | Menaquinone 7 [extracellular space] → Menaquinone 7 [cytosol] | several | - | - | -
mannitol transport via PEP:Pyr PTS | D-Mannitol [extracellular space] + Phosphoenolpyruvate [cytosol] → D-Mannitol 1-phosphate [cytosol] + Pyruvate [cytosol] | several | - | unknown genes and ERR1022449.contigs.RAST.CDS.825 and unknown genes | -
manganese transport in via proton symport | H+ [extracellular space] + Mn2+ [extracellular space] → H+ [cytosol] + Mn2+ [cytosol] | several | - | - | -
Transport of Ammonium ion | Ammonium [extracellular space] ⇌ Ammonium [cytosol] | several | 3.2.1.18 | - | -
nitrate transport via ABC system | ATP [cytosol] + H2O [cytosol] + Nitrate [extracellular space] → ADP [cytosol] + H+ [cytosol] + Nitrate [cytosol] + phosphate [cytosol] | several | - | ERR1022449.contigs.RAST.CDS.79 | -
O2 transport in via diffusion | O2 [extracellular space] → O2 [cytosol] | several | - | - | -
Octadecanoate transport via proton symport | H+ [extracellular space] + octadecanoate (n-C18:0) [extracellular space] → H+ [cytosol] + octadecanoate (n-C18:0) [cytosol] | several | - | - | -
Lead (Pb+2) ABC transporter | ATP [cytosol] + H2O [cytosol] + Lead [cytosol] → ADP [cytosol] + H+ [cytosol] + Lead [extracellular space] + phosphate [cytosol] | several | - | ERR1022449.contigs.RAST.CDS.1082 or ERR1022449.contigs.RAST.CDS.1337 or ERR1022449.contigs.RAST.CDS.2796 or ERR1022449.contigs.RAST.CDS.425 | -
L-phenylalanine reversible transport via proton symport | H+ [extracellular space] + L-phenylalanine [extracellular space] ⇌ H+ [cytosol] + L-phenylalanine [cytosol] | several | - | - | -
phosphate transport via ABC system | ATP [cytosol] + H2O [cytosol] + phosphate [extracellular space] → ADP [cytosol] + H+ [cytosol] + 2 phosphate [cytosol] | several | 3.6.3.27 | ERR1022449.contigs.RAST.CDS.517 and ERR1022449.contigs.RAST.CDS.518 and ERR1022449.contigs.RAST.CDS.516 and ERR1022449.contigs.RAST.CDS.515 | -
PIt7ir | 3 Sodium [extracellular space] + phosphate [extracellular space] → 3 Sodium [cytosol] + phosphate [cytosol] | several | - | ERR1022449.contigs.RAST.CDS.2635 | -
proline transporter | Sodium [extracellular space] + L-proline [extracellular space] ⇌ Sodium [cytosol] + L-proline [cytosol] | several | - | ERR1022449.contigs.RAST.CDS.614 or ERR1022449.contigs.RAST.CDS.1969 | -
Putrescine-ABC transport | ATP [cytosol] + H2O [cytosol] + Putrescine [extracellular space] → ADP [cytosol] + H+ [cytosol] + phosphate [cytosol] + Putrescine [cytosol] | several | 3.6.3.31 | unknown genes and ERR1022449.contigs.RAST.CDS.1828 and ERR1022449.contigs.RAST.CDS.1826 and unknown gene and ERR1022449.contigs.RAST.CDS.1825 and ERR1022449.contigs.RAST.CDS.1827 | -
riboflavin transport in via proton symport reversible | H+ [extracellular space] + Riboflavin [extracellular space] ⇌ H+ [cytosol] + Riboflavin [cytosol] | several | - | ERR1022449.contigs.RAST.CDS.1328 | -
salicin transport via PEP:Pyr PTS | Phosphoenolpyruvate [cytosol] + Salicin [extracellular space] → Pyruvate [cytosol] + Salicin 6-phosphate [cytosol] | several | - | ERR1022449.contigs.RAST.CDS.825 and unknown genes | -
D sorbitol transport via PEPPyr PTS | Phosphoenolpyruvate [cytosol] + D-glucitol [extracellular space] → Pyruvate [cytosol] + D-Sorbitol 6-phosphate [cytosol] | several | - | ERR1022449.contigs.RAST.CDS.825 and unknown genes | -
spermidine transport via ABC system | ATP [cytosol] + H2O [cytosol] + Spermidine [extracellular space] → ADP [cytosol] + H+ [cytosol] + phosphate [cytosol] + Spermidine [cytosol] | several | 3.6.3.31 | unknown gene and ERR1022449.contigs.RAST.CDS.1825 and ERR1022449.contigs.RAST.CDS.1827 and ERR1022449.contigs.RAST.CDS.1826 and unknown gene and ERR1022449.contigs.RAST.CDS.1828 and unknown gene | -
Succinate transport via diffusion | Succinate [cytosol] ⇌ Succinate [extracellular space] | several | - | - | -
sucrose transport via PEP:Pyr PTS | Phosphoenolpyruvate [cytosol] + Sucrose [extracellular space] → Pyruvate [cytosol] + Sucrose 6-phosphate [cytosol] | several | 2.7.1.69 | unknown genes and ERR1022449.contigs.RAST.CDS.825 | -
sulfate transport via ABC system | ATP [cytosol] + H2O [cytosol] + sulfate [extracellular space] → ADP [cytosol] + H+ [cytosol] + phosphate [cytosol] + sulfate [cytosol] | several | 3.6.3.25 | ERR1022449.contigs.RAST.CDS.1447 and ERR1022449.contigs.RAST.CDS.1446 and ERR1022449.contigs.RAST.CDS.1448 and ERR1022449.contigs.RAST.CDS.1449 | -
taurine transport via ABC system | ATP [cytosol] + H2O [cytosol] + Taurine [extracellular space] → ADP [cytosol] + H+ [cytosol] + phosphate [cytosol] + Taurine [cytosol] | several | 3.6.3.36 | ERR1022449.contigs.RAST.CDS.79 | -
Thymidine Transport in via Proton Symport Reversible | H+ [extracellular space] + Thymidine [extracellular space] ⇌ H+ [cytosol] + Thymidine [cytosol] | several | - | - | -
Thiamine Transport in via Proton Antiport | H+ [cytosol] + Thiamin [extracellular space] ⇌ H+ [extracellular space] + Thiamin [cytosol] | several | - | - | -
trehalose transport via PEP:Pyr PTS | Phosphoenolpyruvate [cytosol] + Trehalose [extracellular space] → Pyruvate [cytosol] + alpha,alpha-Trehalose 6-phosphate [cytosol] | several | 2.7.1.69 | unknown genes and ERR1022449.contigs.RAST.CDS.825 | -
thiosulfate transport via ABC system | ATP [cytosol] + H2O [cytosol] + thiosulfate(2-) [extracellular space] → ADP [cytosol] + H+ [cytosol] + phosphate [cytosol] + thiosulfate(2-) [cytosol] | several | 3.6.3.25 | ERR1022449.contigs.RAST.CDS.1446 or ERR1022449.contigs.RAST.CDS.1449 | -
Tetradecanoate transport via proton symport | H+ [extracellular space] + tetradecanoate (n-C14:0) [extracellular space] → H+ [cytosol] + tetradecanoate (n-C14:0) [cytosol] | several | - | - | -
uracil transport in via proton symport | H+ [extracellular space] + uracil [extracellular space] → H+ [cytosol] + uracil [cytosol] | several | - | - | -
xanthine transport in via proton symport | H+ [extracellular space] + Xanthine [extracellular space] ⇌ H+ [cytosol] + Xanthine [cytosol] | several | - | ERR1022449.contigs.RAST.CDS.2420 | -
D-Xylose Reversible Transport | aldehydo-D-xylose [extracellular space] ⇌ aldehydo-D-xylose [cytosol] | several | - | ERR1022449.contigs.RAST.CDS.1759 | -
zinc transport via ABC system | ATP [cytosol] + H2O [cytosol] + Zinc [extracellular space] → ADP [cytosol] + H+ [cytosol] + phosphate [cytosol] + Zinc [cytosol] | several | 3.6.3.5 | ERR1022449.contigs.RAST.CDS.2188 and ERR1022449.contigs.RAST.CDS.2189 and ERR1022449.contigs.RAST.CDS.2191 | -
Major Facilitator(MFS) TCDB:2.A.1.14.6 | Chloride [extracellular space] ⇌ Chloride [cytosol] | several | - | - | -
Copper transport via ABC system | ATP [cytosol] + Cu2+ [extracellular space] + H2O [cytosol] → ADP [cytosol] + Cu2+ [cytosol] + H+ [cytosol] + phosphate [cytosol] | several | 3.6.3.4 | ERR1022449.contigs.RAST.CDS.2796 or ERR1022449.contigs.RAST.CDS.425 or ERR1022449.contigs.RAST.CDS.1337 or ERR1022449.contigs.RAST.CDS.1082 | -
Copper export via ATPase | ATP [cytosol] + Cu2+ [cytosol] + H2O [cytosol] → ADP [cytosol] + Cu2+ [extracellular space] + H+ [cytosol] + phosphate [cytosol] | several | 3.6.3, 3.6.3.4 | ERR1022449.contigs.RAST.CDS.1082 or ERR1022449.contigs.RAST.CDS.1337 or ERR1022449.contigs.RAST.CDS.425 or ERR1022449.contigs.RAST.CDS.2796 | -
potassium transport via uniport reversible (facilitated diffusion) | potassium [extracellular space] ⇌ potassium [cytosol] | several | - | - | -
potassium proton antiporter irreversible | H+ [extracellular space] + potassium [cytosol] → H+ [cytosol] + potassium [extracellular space] | several | - | ERR1022449.contigs.RAST.CDS.2812 or ERR1022449.contigs.RAST.CDS.2811 or (ERR1022449.contigs.RAST.CDS.2810 or ERR1022449.contigs.RAST.CDS.2813) | -
D-ribose transport out via ABC system | ATP [cytosol] + H2O [cytosol] + D-ribose [cytosol] → ADP [cytosol] + H+ [cytosol] + phosphate [cytosol] + D-ribose [extracellular space] | several | - | ERR1022449.contigs.RAST.CDS.668 and unknown genes and ERR1022449.contigs.RAST.CDS.669 | -
D-ribose transport via ABC system | ATP [cytosol] + H2O [cytosol] + D-ribose [extracellular space] → ADP [cytosol] + H+ [cytosol] + phosphate [cytosol] + D-ribose [cytosol] | several | 3.6.3.17 | unknown gene and ERR1022449.contigs.RAST.CDS.669 and unknown gene and ERR1022449.contigs.RAST.CDS.668 | -

Subsystem: Transport, extracellular